I46 (AGStecher/OMM12-Resource): fatty acid beta-oxidation V (unsaturated, odd number, di-isomerase-dependent)
Organism: [Clostridium] innocuum
5 reactions and 1 gene.

1. acyl-CoA oxidase (octadecanoyl-CoA), peroxisomal (rxn09475_c0), EC 1.3.3.6
   H+ + O2 + strcoa → H2O2 + (2E)-Octadecenoyl-CoA  (cytosol)
   Genes: QQR25552_1

2. acyl-CoA oxidase (hexadecanoyl-CoA), peroxisomal (rxn09476_c0), EC 1.3.3.6
   O2 + Palmitoyl-CoA → H2O2 + (2E)-Hexadecenoyl-CoA  (cytosol)
   Genes: QQR25552_1

3. acyl-CoA oxidase (rxn09477_c0), EC 1.3.3.6
   O2 + Myristoyl-CoA → H2O2 + (2E)-Tetradecenoyl-CoA  (cytosol)
   Genes: QQR25552_1

4. acyl-CoA oxidase (dodecanoyl-CoA), peroxisomal (rxn09478_c0), EC 1.3.3.6
   O2 + Lauroyl-CoA → H2O2 + (2E)-Dodecenoyl-CoA  (cytosol)
   Genes: QQR25552_1

5. acyl-CoA oxidase (decanoyl-CoA), peroxisomal (rxn09479_c0), EC 1.3.3.6
   O2 + Decanoyl-CoA → H2O2 + (2E)-Decenoyl-CoA  (cytosol)
   Genes: QQR25552_1